Geraniol degradation in Streptomyces albus J1074
Subsystem of Path2Models BMID000000142451, a genome-scale metabolic model of Streptomyces albus J1074. It holds 3 reactions and 6 genes.
The model assigns no subsystems; reactions are grouped by the KEGG pathway of their KEGG reaction, so a group may be only a fragment of its pathway. Arrows are two-way because the pipeline did not curate directions.

- H(+) + NADH(2-) + 5-methyl-3-oxo-4-hexenoyl-CoA <=> 3-hydroxy-5-methylhex-4-enoyl-CoA + NAD(+) in the intracellular. 3-hydroxy-5-methylhex-4-enoyl-CoA:NAD+ oxidoreductase (EC 1.1.1.35), encoded by XNR_0300.
- H2O + (2E)-5-methylhexa-2,4-dienoyl-CoA <=> 3-hydroxy-5-methylhex-4-enoyl-CoA in the intracellular. 3-hydroxy-5-methylhex-4-enoyl-CoA hydro-lyase (EC 4.2.1.-, 4.2.1.17), encoded by XNR_0150 or XNR_0152 or XNR_0300 or XNR_0335 or XNR_2271.
- 4 H(+) + acetate + 7-methyl-3-oxooct-6-enoyl-CoA OK <=> 4 H(+) + 3-hydroxy-3-(4-methylpent-3-en-1-yl)glutaryl-CoA(5-) in the intracellular. 3-hydroxy-3-(4-methylpent-3-en-1-yl)glutaryl-CoA acetate-lyase (7-methyl-3-oxooct-6-enoyl-CoA-forming) (EC 4.1.3.26, 4.1.3.4), encoded by XNR_4210.